# Pyrimidine metabolism - Staphylococcus aureus M1 (MRSA)
KEGG pathway saum00240
Organism: Staphylococcus aureus M1 (MRSA) (Prokaryotes > Bacteria > Bacilli > Staphylococcus)
Genes are placed on KEGG's reference pathway by orthology. The organism may not use every step.
Class: Metabolism > Nucleotide metabolism

## Pyrimidine ribonucleotide biosynthesis, UMP => UDP/UTP,CDP/CTP (module M00052, complete in this genome)
(1) UMP <=> UDP. ATP + UMP <=> ADP + UDP (R00158, EC 2.7.4.22). Catalysed by uridylate kinase: BN843_11660.
(2) UDP <=> UTP. ATP + UDP <=> ADP + UTP (R00156, EC 2.7.4.6). Catalysed by nucleoside-diphosphate kinase: BN843_14040.
(3) UTP => CTP. ATP + UTP + Ammonia <=> ADP + Orthophosphate + CTP (R00571, EC 6.3.4.2). Catalysed by CTP synthase: BN843_21640. Alternatively: ATP + UTP + L-Glutamine + H2O <=> ADP + Orthophosphate + CTP + L-Glutamate (R00573, EC 6.3.4.2). Catalysed by CTP synthase: BN843_21640.
(4) CTP <=> CDP. ATP + CDP <=> ADP + CTP (R00570, EC 2.7.4.6). Catalysed by nucleoside-diphosphate kinase: BN843_14040.

## Deoxyribonucleotide biosynthesis, ADP/GDP/CDP/UDP => dATP/dGTP/dCTP/dUTP (module M00053, complete in this genome)
(1) ADP => dADP. dADP + Thioredoxin disulfide + H2O <=> Thioredoxin + ADP (R02017, EC 1.17.4.1). Catalysed by ribonucleoside-diphosphate reductase alpha chain: BN843_7310; ribonucleoside-diphosphate reductase beta chain: BN843_7320.
(2) dADP => dATP. ATP + dADP <=> ADP + dATP (R01137, EC 2.7.4.6). Catalysed by nucleoside-diphosphate kinase: BN843_14040.
(3) New starting compound: GDP => dGDP. dGDP + Thioredoxin disulfide + H2O <=> GDP + Thioredoxin (R02019, EC 1.17.4.1). Catalysed by ribonucleoside-diphosphate reductase alpha chain: BN843_7310; ribonucleoside-diphosphate reductase beta chain: BN843_7320.
(4) dGDP => dGTP. ATP + dGDP <=> ADP + dGTP (R01857, EC 2.7.4.6). Catalysed by nucleoside-diphosphate kinase: BN843_14040.
(5) New starting compound: CDP => dCDP. dCDP + Thioredoxin disulfide + H2O <=> Thioredoxin + CDP (R02024, EC 1.17.4.1). Catalysed by ribonucleoside-diphosphate reductase alpha chain: BN843_7310; ribonucleoside-diphosphate reductase beta chain: BN843_7320.
(6) dCDP <=> dCTP. ATP + dCDP <=> ADP + dCTP (R02326, EC 2.7.4.6). Catalysed by nucleoside-diphosphate kinase: BN843_14040.
(7) New starting compound: UDP => dUDP. dUDP + Thioredoxin disulfide + H2O <=> Thioredoxin + UDP (R02018, EC 1.17.4.1). Catalysed by ribonucleoside-diphosphate reductase alpha chain: BN843_7310; ribonucleoside-diphosphate reductase beta chain: BN843_7320.
(8) dUDP <=> dUTP. ATP + dUDP <=> ADP + dUTP (R02331, EC 2.7.4.6). Catalysed by nucleoside-diphosphate kinase: BN843_14040.

## De novo pyrimidine biosynthesis, glutamine (+ PRPP) => UMP (module M00051, partly present)
(1) L-Glutamine => Carbamoyl phosphate. 2 ATP + L-Glutamine + HCO3- + H2O <=> 2 ADP + Orthophosphate + L-Glutamate + Carbamoyl phosphate (R00575, EC 6.3.5.5). Catalysed by carbamoyl-phosphate synthase large subunit: BN843_11100; carbamoyl-phosphate synthase small subunit: BN843_11090.
(2) Carbamoyl phosphate => N-Carbamoyl-L-aspartate. Carbamoyl phosphate + L-Aspartate <=> Orthophosphate + N-Carbamoyl-L-aspartate (R01397, EC 2.1.3.2). Catalysed by aspartate carbamoyltransferase catalytic subunit: BN843_11070.
(3) N-Carbamoyl-L-aspartate <=> (S)-Dihydroorotate. (S)-Dihydroorotate + H2O <=> N-Carbamoyl-L-aspartate (R01993, EC 3.5.2.3). Catalysed by dihydroorotase: BN843_11080.
(4) (S)-Dihydroorotate <=> Orotate. (S)-Dihydroorotate + Fumarate <=> Orotate + Succinate (R01867, EC 1.3.98.1). Catalysed by dihydroorotate dehydrogenase (fumarate): BN843_26270.
(5) Orotate + 5-Phospho-alpha-D-ribose 1-diphosphate <=> Orotidine 5'-phosphate. Orotidine 5'-phosphate + Diphosphate <=> Orotate + 5-Phospho-alpha-D-ribose 1-diphosphate (R01870, EC 2.4.2.10). Catalysed by orotate phosphoribosyltransferase: BN843_11120.
(6) Orotidine 5'-phosphate => UMP. Orotidine 5'-phosphate <=> UMP + CO2 (R00965, EC 4.1.1.23). Catalysed by orotidine-5'-phosphate decarboxylase: BN843_11110.

## Pyrimidine deoxyribonucleotide biosynthesis, UDP => dTTP (module M00938, partly present)
(1) UDP => dUDP. Reaction R02018 (BN843_7310, BN843_7320), as in step 7 of module M00053.
(2) dUDP <=> dUTP. Reaction R02331 (BN843_14040), as in step 8 of module M00053.
(3) dUTP => dUMP. Reaction R02100. No gene is listed for this step.
(4) dUMP => dTMP. dUMP + 5,10-Methylenetetrahydrofolate <=> Dihydrofolate + dTMP (R02101, EC 2.1.1.45). Catalysed by thymidylate synthase: BN843_13440.
(5) dTMP => dTDP. ATP + dTMP <=> ADP + dTDP (R02094, EC 2.7.4.9). Catalysed by dTMP kinase: BN843_4650.
(6) dTDP <=> dTTP. ATP + dTDP <=> ADP + dTTP (R02093, EC 2.7.4.6). Catalysed by nucleoside-diphosphate kinase: BN843_14040.

## Further reactions
Uracil => UMP. UMP + Diphosphate <=> Uracil + 5-Phospho-alpha-D-ribose 1-diphosphate (R00966, EC 2.4.2.9). Catalysed by uracil phosphoribosyltransferase: BN843_21490; pyrimidine operon attenuation protein / uracil phosphoribosyltransferase: BN843_11050.
Uridine => UMP. ATP + Uridine <=> ADP + UMP (R00964, EC 2.7.1.48). Catalysed by uridine kinase: BN843_16130.
Uracil <=> Pseudouridine 5'-phosphate. Uracil + D-Ribose 5-phosphate <=> Pseudouridine 5'-phosphate + H2O (R01055, EC 4.2.1.70). Catalysed by pseudouridylate synthase: BN843_3180.
Uridine => UMP. UTP + Uridine <=> UDP + UMP (R00967). Catalysed by uridine kinase: BN843_16130.
Uridine => UMP. GTP + Uridine <=> GDP + UMP (R00968, EC 2.7.1.48). Catalysed by uridine kinase: BN843_16130.
Uridine => UMP. ITP + Uridine <=> IDP + UMP (R00970). Catalysed by uridine kinase: BN843_16130.
Uridine <=> Uracil. Uridine + Orthophosphate <=> Uracil + alpha-D-Ribose 1-phosphate (R01876, EC 2.4.2.2). Catalysed by pyrimidine-nucleoside phosphorylase: BN843_21730.
Uridine => UMP. dGTP + Uridine <=> dGDP + UMP (R01880). Catalysed by uridine kinase: BN843_16130.
Uridine => UMP. dTTP + Uridine <=> dTDP + UMP (R02097). Catalysed by uridine kinase: BN843_16130.
Uridine => UMP. dCTP + Uridine <=> dCDP + UMP (R02327). Catalysed by uridine kinase: BN843_16130.
Uridine => UMP. dUTP + Uridine <=> dUDP + UMP (R02332). Catalysed by uridine kinase: BN843_16130.
dUMP => dUDP. ATP + dUMP <=> ADP + dUDP (R02098, EC 2.7.4.9). Catalysed by dTMP kinase: BN843_4650.
Deoxyuridine => dUMP. ATP + Deoxyuridine <=> ADP + dUMP (R02099, EC 2.7.1.21). Catalysed by thymidine kinase: BN843_21560.
Deoxyuridine <=> Uracil. Deoxyuridine + Orthophosphate <=> Uracil + 2-Deoxy-D-ribose 1-phosphate (R02484, EC 2.4.2.2). Catalysed by pyrimidine-nucleoside phosphorylase: BN843_21730.
Thymidine => dTMP. ATP + Thymidine <=> ADP + dTMP (R01567, EC 2.7.1.21). Catalysed by thymidine kinase: BN843_21560.
Thymidine <=> Thymine + 2-Deoxy-D-ribose 1-phosphate. Thymidine + Orthophosphate <=> Thymine + 2-Deoxy-D-ribose 1-phosphate (R01570, EC 2.4.2.2). Catalysed by pyrimidine-nucleoside phosphorylase: BN843_21730.
UTP => dUTP. UTP + Formate <=> dUTP + CO2 + H2O (R11635, EC 1.1.98.6). Catalysed by ribonucleoside-triphosphate reductase (formate): BN843_26530.
Cytosine <=> Cytidine. Cytidine + Orthophosphate <=> Cytosine + alpha-D-Ribose 1-phosphate (R02296, EC 2.4.2.2). Catalysed by pyrimidine-nucleoside phosphorylase: BN843_21730.
Cytidine => CMP. ATP + Cytidine <=> ADP + CMP (R00513, EC 2.7.1.48). Catalysed by uridine kinase: BN843_16130.
Cytidine => CMP. UTP + Cytidine <=> UDP + CMP (R00516). Catalysed by uridine kinase: BN843_16130.
CMP <=> CDP. ATP + CMP <=> ADP + CDP (R00512, EC 2.7.4.25). Catalysed by CMP/dCMP kinase: BN843_14130.
dCMP => dUMP. dCMP + H2O <=> dUMP + Ammonia (R01663, EC 3.5.4.12). Catalysed by dCMP deaminase: dCMP deaminase (BN843_15920).
Deoxycytidine => dCMP. ATP + Deoxycytidine <=> ADP + dCMP (R01666, EC 2.7.1.74). Catalysed by deoxyadenosine/deoxycytidine kinase: BN843_5500.
dCMP <=> dCDP. ATP + dCMP <=> ADP + dCDP (R01665, EC 2.7.4.25). Catalysed by CMP/dCMP kinase: BN843_14130.
2'-Deoxy-5-hydroxymethylcytidine-5'-diphosphate => 2'-Deoxy-5-hydroxymethylcytidine-5'-triphosphate. 2'-Deoxy-5-hydroxymethylcytidine-5'-diphosphate + ATP <=> 2'-Deoxy-5-hydroxymethylcytidine-5'-triphosphate + ADP (R00139, EC 2.7.4.6). Catalysed by nucleoside-diphosphate kinase: BN843_14040.
Deoxycytidine => Deoxyuridine. Deoxycytidine + H2O <=> Deoxyuridine + Ammonia (R02485, EC 3.5.4.5). Catalysed by cytidine deaminase: BN843_15720.
Cytidine => CMP. GTP + Cytidine <=> GDP + CMP (R00517, EC 2.7.1.48). Catalysed by uridine kinase: BN843_16130.
Cytidine => CMP. dATP + Cytidine <=> dADP + CMP (R01548). Catalysed by uridine kinase: BN843_16130.
Cytidine => Uridine. Cytidine + H2O <=> Uridine + Ammonia (R01878, EC 3.5.4.5). Catalysed by cytidine deaminase: BN843_15720.
Cytidine => CMP. dGTP + Cytidine <=> dGDP + CMP (R02091). Catalysed by uridine kinase: BN843_16130.
Cytidine => CMP. dCTP + Cytidine <=> dCDP + CMP (R02371). Catalysed by uridine kinase: BN843_16130.
Cytidine => CMP. dUTP + Cytidine <=> dUDP + CMP (R02372). Catalysed by uridine kinase: BN843_16130.
CTP => dCTP. CTP + Formate <=> dCTP + CO2 + H2O (R11636, EC 1.1.98.6). Catalysed by ribonucleoside-triphosphate reductase (formate): BN843_26530.
2',3'-Cyclic UMP => 3'-UMP. 2',3'-Cyclic UMP + H2O <=> 3'-UMP (R03538, EC 3.1.4.16). Catalysed by 2',3'-cyclic-nucleotide 2'-phosphodiesterase: BN843_11960.
2',3'-Cyclic CMP => 3'-CMP. 2',3'-Cyclic CMP + H2O <=> 3'-CMP (R03929, EC 3.1.4.16). Catalysed by 2',3'-cyclic-nucleotide 2'-phosphodiesterase: BN843_11960.

## Modules complete in this genome
Pyrimidine ribonucleotide biosynthesis, UMP => UDP/UTP,CDP/CTP (M00052)
Deoxyribonucleotide biosynthesis, ADP/GDP/CDP/UDP => dATP/dGTP/dCTP/dUTP (M00053)
